Biosynthesis of secondary metabolites - Mycobacterium tuberculosis 7199-99 (part 2 of 3)
KEGG pathway mtub01110
Organism: Mycobacterium tuberculosis 7199-99 (Prokaryotes > Bacteria > Actinomycetota > Mycobacterium)
Genes are placed on KEGG's reference pathway by orthology. The organism may not use every step.
Only part of this genome's gene assignments is listed here.

Tryptophan biosynthesis, chorismate => tryptophan (module M00023, partly present)
Step 1: Chorismate <=> Anthranilate. Chorismate + Ammonia <=> Anthranilate + Pyruvate + H2O (R00985, EC 4.1.3.27). Catalysed by anthranilate synthase component I: trpE (MT7199_1629). Alternatively: Chorismate + L-Glutamine <=> Anthranilate + Pyruvate + L-Glutamate (R00986, EC 4.1.3.27). Catalysed by anthranilate synthase component I: trpE.
Step 2: Anthranilate <=> N-(5-Phospho-D-ribosyl)anthranilate. N-(5-Phospho-D-ribosyl)anthranilate + Diphosphate <=> Anthranilate + 5-Phospho-alpha-D-ribose 1-diphosphate (R01073, EC 2.4.2.18). Catalysed by anthranilate phosphoribosyltransferase: MT7199_2222.
Step 3: N-(5-Phospho-D-ribosyl)anthranilate <=> 1-(2-Carboxyphenylamino)-1-deoxy-D-ribulose 5-phosphate (R03509, EC 5.3.1.24). Catalysed by phosphoribosyl isomerase A: MT7199_1623.
Step 4: 1-(2-Carboxyphenylamino)-1-deoxy-D-ribulose 5-phosphate <=> Indoleglycerol phosphate. 1-(2-Carboxyphenylamino)-1-deoxy-D-ribulose 5-phosphate <=> Indoleglycerol phosphate + CO2 + H2O (R03508, EC 4.1.1.48). Catalysed by indole-3-glycerol phosphate synthase: MT7199_1631.
Step 5: Indoleglycerol phosphate <=> L-Tryptophan. L-Serine + Indoleglycerol phosphate <=> L-Tryptophan + D-Glyceraldehyde 3-phosphate + H2O (R02722, EC 4.2.1.20). Catalysed by tryptophan synthase alpha chain: trpA (MT7199_1633); tryptophan synthase beta chain: trpB (MT7199_1632).

Trehalose biosynthesis, D-glucose-1P => trehalose (module M00565, partly present)
Step 1: D-Glucose 1-phosphate <=> ADP-glucose. ATP + D-Glucose 1-phosphate <=> Diphosphate + ADP-glucose (R00948, EC 2.7.7.27). Catalysed by glucose-1-phosphate adenylyltransferase: MT7199_1242.
Step 2: ADP-glucose <=> Amylose. Reaction R02421.
Step 3: Amylose <=> Starch (R02110, EC 2.4.1.18). Catalysed by 1,4-alpha-glucan branching enzyme: MT7199_1358; 1,4-alpha-glucan branching enzyme: MT7199_3065.
Step 4: Starch <=> Maltodextrin. Starch + n H2O <=> (n+1) Maltodextrin (R11261, EC 3.2.1.68). Catalysed by isoamylase: MT7199_1600.
Step 5: Maltodextrin <=> 1-alpha-D-[(1->4)-alpha-D-Glucosyl](n-1)-alpha-D-glucopyranoside (R01824, EC 5.4.99.15). Catalysed by (1->4)-alpha-D-glucan 1-alpha-D-glucosylmutase: MT7199_1599.
Step 6: 1-alpha-D-[(1->4)-alpha-D-Glucosyl](n-1)-alpha-D-glucopyranoside <=> alpha,alpha-Trehalose. 1-alpha-D-[(1->4)-alpha-D-Glucosyl](n-1)-alpha-D-glucopyranoside + H2O <=> alpha,alpha-Trehalose + Maltodextrin (R11256, EC 3.2.1.141). Catalysed by maltooligosyltrehalose trehalohydrolase: treZ (MT7199_1598).

Phenylalanine biosynthesis, chorismate => phenylpyruvate => phenylalanine (module M00024, partly present)
Step 1: Chorismate <=> Prephenate (R01715, EC 5.4.99.5). Catalysed by chorismate mutase: MT7199_0967, MT7199_1911.
Step 2: Prephenate <=> Phenylpyruvate. Prephenate <=> Phenylpyruvate + H2O + CO2 (R01373, EC 4.2.1.51). Catalysed by prephenate dehydratase: MT7199_3907.
Step 3: Phenylpyruvate <=> L-Phenylalanine. L-Phenylalanine + 2-Oxoglutarate <=> Phenylpyruvate + L-Glutamate (R00694, EC 2.6.1.9). Catalysed by histidinol-phosphate aminotransferase: MT7199_1620, MT7199_2262, hisC2.

Further reactions
Obtusifoliol <=> 4alpha-Methyl-5alpha-ergosta-8,14,24(28)-trien-3beta-ol. Obtusifoliol + 3 [Reduced NADPH---hemoprotein reductase] + 3 Oxygen <=> 4alpha-Methyl-5alpha-ergosta-8,14,24(28)-trien-3beta-ol + Formate + 3 [Oxidized NADPH---hemoprotein reductase] + 4 H2O (R05731, EC 1.14.14.154). Catalysed by sterol 14alpha-demethylase: MT7199_0785.
Lanosterol <=> 4,4-Dimethyl-5alpha-cholesta-8,14,24-trien-3beta-ol. Lanosterol + 3 [Reduced NADPH---hemoprotein reductase] + 3 Oxygen <=> 4,4-Dimethyl-5alpha-cholesta-8,14,24-trien-3beta-ol + Formate + 3 [Oxidized NADPH---hemoprotein reductase] + 4 H2O (R05640, EC 1.14.14.154). Catalysed by sterol 14alpha-demethylase: MT7199_0785.
3-Oxo-OPC8-CoA <=> OPC6-CoA. OPC6-CoA + Acetyl-CoA <=> CoA + 3-Oxo-OPC8-CoA (R07891, EC 2.3.1.16). Catalysed by acetyl-CoA acyltransferase: ltp1 (MT7199_2823).
3-Oxo-OPC6-CoA <=> OPC4-CoA. OPC4-CoA + Acetyl-CoA <=> CoA + 3-Oxo-OPC6-CoA (R07895, EC 2.3.1.16). Catalysed by acetyl-CoA acyltransferase: ltp1.
3-Oxo-OPC4-CoA <=> (+)-7-Isojasmonic acid CoA. (+)-7-Isojasmonic acid CoA + Acetyl-CoA <=> CoA + 3-Oxo-OPC4-CoA (R07899, EC 2.3.1.16). Catalysed by acetyl-CoA acyltransferase: ltp1.
Geranylgeranyl diphosphate <=> Prephytoene diphosphate. 2 Geranylgeranyl diphosphate <=> Diphosphate + Prephytoene diphosphate (R02065, EC 2.5.1.32). Catalysed by 15-cis-phytoene synthase: MT7199_3444.
Prephytoene diphosphate <=> 15-cis-Phytoene. Prephytoene diphosphate <=> Diphosphate + 15-cis-Phytoene (R04218, EC 2.5.1.32). Catalysed by 15-cis-phytoene synthase: MT7199_3444.
Acetyl-CoA <=> Acetoacetyl-CoA. 2 Acetyl-CoA <=> CoA + Acetoacetyl-CoA (R00238, EC 2.3.1.16, 2.3.1.9). Catalysed by acetyl-CoA C-acetyltransferase: MT7199_0248, MT7199_0878, MT7199_0933, MT7199_1099, MT7199_1355, MT7199_1893, ltp3b (MT7199_3584), MT7199_3608, MT7199_3618; acetyl-CoA acyltransferase: ltp1.
Glycolate + Oxygen <=> Glyoxylate + Hydrogen peroxide (R00475, EC 1.1.3.15). Catalysed by glycolate dehydrogenase FAD-linked subunit: MT7199_1286, MT7199_2302.
Glycine <=> L-Serine. 5,10-Methylenetetrahydrofolate + Glycine + H2O <=> Tetrahydrofolate + L-Serine (R00945, EC 2.1.2.1). Catalysed by glycine hydroxymethyltransferase: MT7199_0071, MT7199_1120.
Glycine <=> Ammonia. Glycine + Tetrahydrofolate + NAD+ <=> 5,10-Methylenetetrahydrofolate + Ammonia + CO2 + NADH + H+ (R01221, EC 1.4.1.27). Catalysed by glycine cleavage system P protein (glycine dehydrogenase): MT7199_1858; dihydrolipoyl dehydrogenase: lpdC (MT7199_0471); glycine cleavage system T protein (aminomethyltransferase): MT7199_2241; glycine cleavage system H protein: MT7199_1852.
Chorismate <=> 4-Hydroxybenzoate. 4-Hydroxybenzoate + Pyruvate <=> Chorismate (R01302, EC 4.1.3.40). Catalysed by chorismate lyase: MT7199_2984.
2-Methoxy-6-all-trans-polyprenyl-1,4-benzoquinol <=> 5-Methoxy-2-methyl-3-(all-trans-polyprenyl)benzene-1,4-diol. S-Adenosyl-L-methionine + 2-Methoxy-6-all-trans-polyprenyl-1,4-benzoquinol <=> S-Adenosyl-L-homocysteine + 5-Methoxy-2-methyl-3-(all-trans-polyprenyl)benzene-1,4-diol (R09737, EC 2.1.1.201). Catalysed by demethylmenaquinone methyltransferase / 2-methoxy-6-polyprenyl-1,4-benzoquinol methylase: menH.
D-Fructose 6-phosphate <=> D-Mannose 6-phosphate. D-Mannose 6-phosphate <=> D-Fructose 6-phosphate (R00772, EC 5.3.1.8). Catalysed by mannose-6-phosphate isomerase: MT7199_3297.
D-Mannose 6-phosphate <=> D-Mannose 1-phosphate (R01818, EC 5.4.2.8). Catalysed by phosphomannomutase: MT7199_3299, MT7199_3350.
D-Mannose 1-phosphate <=> GDP-mannose. GTP + D-Mannose 1-phosphate <=> Diphosphate + GDP-mannose (R00885, EC 2.7.7.13). Catalysed by mannose-1-phosphate guanylyltransferase: MT7199_3306.
Indoleglycerol phosphate <=> Indole. Indoleglycerol phosphate <=> Indole + D-Glyceraldehyde 3-phosphate (R02340, EC 4.2.1.20). Catalysed by tryptophan synthase alpha chain: trpA; tryptophan synthase beta chain: trpB.
L-Methionine <=> S-Adenosyl-L-methionine. Orthophosphate + Diphosphate + S-Adenosyl-L-methionine <=> ATP + L-Methionine + H2O (R00177, EC 2.5.1.6). Catalysed by S-adenosylmethionine synthetase: MT7199_1422.
L-4-Hydroxyphenylglycine + L-Arginine + L-Serine <=> Nocardicin G. 5 ATP + 3 L-4-Hydroxyphenylglycine + L-Arginine + L-Serine + H2O <=> 5 AMP + 5 Diphosphate + Nocardicin G + L-4-Hydroxyphenylglycyl-L-arginine (R10880). Catalysed by MbtH protein: MT7199_2408.
Fe-coproporphyrin III <=> Heme. Fe-coproporphyrin III + 2 Hydrogen peroxide <=> Heme + 2 CO2 + 4 H2O (R11522, EC 1.3.98.5). Catalysed by hydrogen peroxide-dependent heme synthase: MT7199_2708.
L-Arogenate <=> L-Phenylalanine. L-Arogenate <=> L-Phenylalanine + H2O + CO2 (R00691, EC 4.2.1.51). Catalysed by prephenate dehydratase: MT7199_3907.
Lanosterol <=> 4,4-Dimethyl-5alpha-cholesta-8,14,24-trien-3beta-ol. Lanosterol + 6 Reduced ferredoxin + 6 H+ + 3 Oxygen <=> 4,4-Dimethyl-5alpha-cholesta-8,14,24-trien-3beta-ol + Formate + 6 Oxidized ferredoxin + 4 H2O (R12323, EC 1.14.15.36). Catalysed by sterol 14alpha-demethylase: MT7199_0785.
Acyl-carrier protein + Malonyl-CoA <=> Malonyl-[acyl-carrier protein]. Malonyl-CoA + Acyl-carrier protein <=> CoA + Malonyl-[acyl-carrier protein] (R01626, EC 2.3.1.39). Catalysed by [acyl-carrier-protein] S-malonyltransferase: fabD2 (MT7199_0667), MT7199_2275.
Links Long-chain acyl-[acyl-carrier protein] + Malonyl-[acyl-carrier protein] and Acyl-carrier protein + Long-chain 3-oxoacyl-[acyl-carrier protein]. Long-chain acyl-[acyl-carrier protein] + Malonyl-[acyl-carrier protein] <=> Long-chain 3-oxoacyl-[acyl-carrier protein] + CO2 + Acyl-carrier protein (R13258, EC 2.3.1.293). Catalysed by meromycolic acid 3-oxoacyl-[acyl-carrier protein] synthase I: MT7199_2277.
Links Very-long-chain acyl-[acyl-carrier protein] + Malonyl-[acyl-carrier protein] and Acyl-carrier protein + Very-long-chain 3-oxoacyl-[acyl-carrier protein]. Very-long-chain acyl-[acyl-carrier protein] + Malonyl-[acyl-carrier protein] <=> Very-long-chain 3-oxoacyl-[acyl-carrier protein] + CO2 + Acyl-carrier protein (R13262, EC 2.3.1.293). Catalysed by meromycolic acid 3-oxoacyl-[acyl-carrier protein] synthase I: MT7199_2277.
Ultra-long-chain mono-unsaturated acyl-[acyl-carrier protein] + Malonyl-[acyl-carrier protein] <=> Ultra-long-chain mono-unsaturated 3-oxo-fatty acyl-[acyl-carrier protein]. Ultra-long-chain mono-unsaturated acyl-[acyl-carrier protein] + Malonyl-[acyl-carrier protein] <=> Ultra-long-chain mono-unsaturated 3-oxo-fatty acyl-[acyl-carrier protein] + CO2 + Acyl-carrier protein (R13266, EC 2.3.1.293). Catalysed by meromycolic acid 3-oxoacyl-[acyl-carrier protein] synthase I: MT7199_2277.
Ultra-long-chain mono-unsaturated 3-oxo-fatty acyl-[acyl-carrier protein] <=> Ultra-long-chain mono-unsaturated (3R)-3-hydroxyacyl-[acyl-carrier protein]. Ultra-long-chain mono-unsaturated (3R)-3-hydroxyacyl-[acyl-carrier protein] + NADP+ <=> Ultra-long-chain mono-unsaturated 3-oxo-fatty acyl-[acyl-carrier protein] + NADPH + H+ (R13267, EC 1.1.1.-). Catalysed by meromycolic acid 3-oxoacyl-[acyl-carrier protein] reductase: MT7199_1515.
Ultra-long-chain mono-unsaturated (3R)-3-hydroxyacyl-[acyl-carrier protein] <=> Ultra-long-chain mono-unsaturated trans-2-enoyl-[acyl-carrier protein]. Ultra-long-chain mono-unsaturated (3R)-3-hydroxyacyl-[acyl-carrier protein] <=> Ultra-long-chain mono-unsaturated trans-2-enoyl-[acyl-carrier protein] + H2O (R13268, EC 4.2.1.-). Catalysed by meromycolic acid (3R)-3-hydroxyacyl-[acyl-carrier protein] dehydratase HadA: hadA (MT7199_0653); meromycolic acid (3R)-3-hydroxyacyl-[acyl-carrier protein] dehydratase HadB: hadB (MT7199_0654).
Ultra-long-chain mono-unsaturated trans-2-enoyl-[acyl-carrier protein] <=> Ultra-long-chain mono-unsaturated acyl-[acyl-carrier protein]. Ultra-long-chain mono-unsaturated acyl-[acyl-carrier protein] + NAD+ <=> Ultra-long-chain mono-unsaturated trans-2-enoyl-[acyl-carrier protein] + NADH + H+ (R13269, EC 1.3.1.118). Catalysed by meromycolic acid enoyl-[acyl-carrier protein] reductase: MT7199_1516.
Ultra-long-chain di-unsaturated acyl-[acyl-carrier protein] + Malonyl-[acyl-carrier protein] <=> Ultra-long-chain di-unsaturated 3-oxo-fatty acyl-[acyl-carrier protein]. Ultra-long-chain di-unsaturated acyl-[acyl-carrier protein] + Malonyl-[acyl-carrier protein] <=> Ultra-long-chain di-unsaturated 3-oxo-fatty acyl-[acyl-carrier protein] + CO2 + Acyl-carrier protein (R13270, EC 2.3.1.294). Catalysed by meromycolic acid 3-oxoacyl-[acyl-carrier protein] synthase II: MT7199_2278.
Ultra-long-chain di-unsaturated 3-oxo-fatty acyl-[acyl-carrier protein] <=> Ultra-long-chain di-unsaturated (3R)-3-hydroxyacyl-[acyl-carrier protein]. Ultra-long-chain di-unsaturated (3R)-3-hydroxyacyl-[acyl-carrier protein] + NADP+ <=> Ultra-long-chain di-unsaturated 3-oxo-fatty acyl-[acyl-carrier protein] + NADPH + H+ (R13271, EC 1.1.1.-). Catalysed by meromycolic acid 3-oxoacyl-[acyl-carrier protein] reductase: MT7199_1515.
Ultra-long-chain di-unsaturated (3R)-3-hydroxyacyl-[acyl-carrier protein] <=> Ultra-long-chain di-unsaturated trans-2-enoyl-[acyl-carrier protein]. Ultra-long-chain di-unsaturated (3R)-3-hydroxyacyl-[acyl-carrier protein] <=> Ultra-long-chain di-unsaturated trans-2-enoyl-[acyl-carrier protein] + H2O (R13272, EC 4.2.1.-). Catalysed by meromycolic acid (3R)-3-hydroxyacyl-[acyl-carrier protein] dehydratase HadB: hadB; meromycolic acid (3R)-3-hydroxyacyl-[acyl-carrier protein] dehydratase HadC: hadC (MT7199_0655); meromycolic acid (3R)-3-hydroxyacyl-[acyl-carrier protein] dehydratase HadD: MT7199_0517.
Ultra-long-chain di-unsaturated trans-2-enoyl-[acyl-carrier protein] <=> Ultra-long-chain di-unsaturated acyl-[acyl-carrier protein]. Ultra-long-chain di-unsaturated acyl-[acyl-carrier protein] + NAD+ <=> Ultra-long-chain di-unsaturated trans-2-enoyl-[acyl-carrier protein] + NADH + H+ (R13273, EC 1.3.1.118). Catalysed by meromycolic acid enoyl-[acyl-carrier protein] reductase: MT7199_1516.
Acetyl-CoA <=> Malonyl-CoA. ATP + Acetyl-CoA + HCO3- <=> ADP + Orthophosphate + Malonyl-CoA (R00742, EC 6.4.1.2). Catalysed by acetyl-CoA carboxylase biotin carboxyl carrier protein: MT7199_3260; acetyl-CoA/propionyl-CoA/long-chain acyl-CoA carboxylase, biotin carboxylase, biotin carboxyl carrier protein: MT7199_3327; acetyl-CoA/propionyl-CoA carboxylase carboxyl transferase subunit: MT7199_2279.
Acetaldehyde <=> Acetate. Acetaldehyde + NAD+ + H2O <=> Acetate + NADH + H+ (R00710, EC 1.2.1.3). Catalysed by aldehyde dehydrogenase (NAD+): MT7199_0149, MT7199_0227, MT7199_0789.
Acetate <=> Acetyl-CoA. ATP + Acetate + CoA <=> AMP + Diphosphate + Acetyl-CoA (R00235, EC 6.2.1.1). Catalysed by acetyl-CoA synthetase: MT7199_3730.
Propanoyl-CoA + Acetyl-CoA <=> 2-Methylacetoacetyl-CoA. Propanoyl-CoA + Acetyl-CoA <=> CoA + 2-Methylacetoacetyl-CoA (R00927, EC 2.3.1.16). Catalysed by acetyl-CoA acyltransferase: ltp1.
cis-beta-D-Glucosyl-2-hydroxycinnamate <=> cis-2-Hydroxycinnamate. cis-beta-D-Glucosyl-2-hydroxycinnamate + H2O <=> cis-2-Hydroxycinnamate + D-Glucose (R04998, EC 3.2.1.21). Catalysed by beta-glucosidase: MT7199_0189.
Acetaldehyde <=> Acetate. Acetaldehyde + NADP+ + H2O <=> Acetate + NADPH + H+ (R00711, EC 1.2.1.-). Catalysed by aldehyde dehydrogenase: MT7199_0467.
Malonyl-CoA <=> Dodecanoyl-[acyl-carrier protein]. Malonyl-CoA + Acetyl-CoA <=> Dodecanoyl-[acyl-carrier protein] (R11671). Catalysed by 3-oxoacyl-[acyl-carrier protein] reductase: MT7199_0247, MT7199_1382, MT7199_3621; [acyl-carrier-protein] S-malonyltransferase: fabD2, MT7199_2275.
Pyruvate <=> Phosphoenolpyruvate. ATP + Pyruvate <=> ADP + Phosphoenolpyruvate (R00200, EC 2.7.1.40). Catalysed by pyruvate kinase: MT7199_1637.
Pyruvate <=> Acetyl-CoA. Pyruvate + CoA + NAD+ <=> Acetyl-CoA + CO2 + NADH + H+ (R00209, EC 1.2.1.104). Catalysed by pyruvate dehydrogenase E1 component: MT7199_2273; dihydrolipoyl dehydrogenase: lpdC; pyruvate dehydrogenase E2 component (dihydrolipoyllysine-residue acetyltransferase): MT7199_2245.
Pyruvate <=> Acetyl-CoA. 2 Reduced ferredoxin + Acetyl-CoA + CO2 + 2 H+ <=> 2 Oxidized ferredoxin + Pyruvate + CoA (R01196, EC 1.2.7.11). Catalysed by 2-oxoglutarate/2-oxoacid ferredoxin oxidoreductase subunit alpha: MT7199_2488; 2-oxoglutarate/2-oxoacid ferredoxin oxidoreductase subunit beta: MT7199_2487.
Oxaloacetate <=> Phosphoenolpyruvate. GTP + Oxaloacetate <=> GDP + Phosphoenolpyruvate + CO2 (R00431, EC 4.1.1.32). Catalysed by phosphoenolpyruvate carboxykinase (GTP): MT7199_0215.
Oxaloacetate <=> Phosphoenolpyruvate. ITP + Oxaloacetate <=> IDP + Phosphoenolpyruvate + CO2 (R00726, EC 4.1.1.32). Catalysed by phosphoenolpyruvate carboxykinase (GTP): MT7199_0215.
Sinapyl alcohol <=> Syringyl lignin (R03919, EC 1.11.1.21). Catalysed by catalase-peroxidase: MT7199_1935.
Dopamine <=> 3,4-Dihydroxyphenylacetaldehyde. Dopamine + H2O + Oxygen <=> 3,4-Dihydroxyphenylacetaldehyde + Ammonia + Hydrogen peroxide (R04300, EC 1.4.3.4). Catalysed by monoamine oxidase: MT7199_3209.
L-Tyrosine <=> 3-(4-Hydroxyphenyl)pyruvate. L-Tyrosine + 2-Oxoglutarate <=> 3-(4-Hydroxyphenyl)pyruvate + L-Glutamate (R00734, EC 2.6.1.9). Catalysed by histidinol-phosphate aminotransferase: MT7199_1620, MT7199_2262, hisC2.
Coniferyl alcohol <=> Guaiacyl lignin (R02596, EC 1.11.1.21). Catalysed by catalase-peroxidase: MT7199_1935.
4-Coumaryl alcohol <=> p-Hydroxyphenyl lignin (R04007, EC 1.11.1.21). Catalysed by catalase-peroxidase: MT7199_1935.
Isopentenyl diphosphate + Geranyl diphosphate <=> 2-cis,6-trans-Farnesyl diphosphate. Geranyl diphosphate + Isopentenyl diphosphate <=> 2-cis,6-trans-Farnesyl diphosphate + Diphosphate (R08528, EC 2.5.1.68). Catalysed by short-chain Z-isoprenyl diphosphate synthase: MT7199_1111.
2-cis,6-trans-Farnesyl diphosphate <=> trans,octacis-Decaprenyl diphosphate. 2-cis,6-trans-Farnesyl diphosphate + 7 Isopentenyl diphosphate <=> trans,octacis-Decaprenyl diphosphate + 7 Diphosphate (R09244, EC 2.5.1.86). Catalysed by trans,polycis-decaprenyl diphosphate synthase: MT7199_2392.
Dimethylallyl diphosphate <=> tRNA containing 6-isopentenyladenosine. Dimethylallyl diphosphate + tRNA adenine <=> Diphosphate + tRNA containing 6-isopentenyladenosine (R01122, EC 2.5.1.75). Catalysed by tRNA dimethylallyltransferase: miaA (MT7199_2759).
Dimethylallyl diphosphate <=> 1-Hydroxy-2-methyl-2-butenyl 4-diphosphate. Dimethylallyl diphosphate + 2 Oxidized ferredoxin + H2O <=> 1-Hydroxy-2-methyl-2-butenyl 4-diphosphate + 2 Reduced ferredoxin + 2 H+ (R08210, EC 1.17.7.4). Catalysed by 4-hydroxy-3-methylbut-2-en-1-yl diphosphate reductase: lytB2, MT7199_3428.
2,3-Dihydroxybenzoate <=> Enterochelin. 6 ATP + 3 2,3-Dihydroxybenzoate + 3 L-Serine <=> Enterochelin + 6 AMP + 6 Diphosphate (R07644, EC 6.3.2.14). Catalysed by enterobactin synthetase component D / holo-[acyl-carrier protein] synthase: pptT (MT7199_2827).
Isochorismate <=> Salicylate. Isochorismate <=> Salicylate + Pyruvate (R06602, EC 4.2.99.21). Catalysed by salicylate synthetase: MT7199_2417.
L-Valine <=> 3-Methyl-2-oxobutanoic acid. L-Valine + Pyruvate <=> 3-Methyl-2-oxobutanoic acid + L-Alanine (R01215, EC 2.6.1.66). Catalysed by alanine-synthesizing transaminase: MT7199_0343.
2-Oxoglutarate <=> Succinyl-CoA. 2 Reduced ferredoxin + Succinyl-CoA + CO2 + 2 H+ <=> 2 Oxidized ferredoxin + 2-Oxoglutarate + CoA (R01197, EC 1.2.7.11, 1.2.7.3). Catalysed by 2-oxoglutarate/2-oxoacid ferredoxin oxidoreductase subunit alpha: MT7199_2488; 2-oxoglutarate/2-oxoacid ferredoxin oxidoreductase subunit beta: MT7199_2487.
2-Oxoglutarate <=> Succinyl-CoA. 2-Oxoglutarate + CoA + NAD+ <=> Succinyl-CoA + CO2 + NADH + H+ (R08549, EC 1.2.1.105). Catalysed by dihydrolipoyl dehydrogenase: lpdC; multifunctional 2-oxoglutarate metabolism enzyme: MT7199_1277.
L-Glutamate <=> 2-Oxoglutarate. 2 L-Glutamate + NADP+ <=> L-Glutamine + 2-Oxoglutarate + NADPH + H+ (R00114, EC 1.4.1.13). Catalysed by glutamate synthase (NADPH) large chain: MT7199_3928; glutamate synthase (NADPH) small chain: MT7199_3927.
L-Glutamate <=> L-Glutamyl 5-phosphate. ATP + L-Glutamate <=> ADP + L-Glutamyl 5-phosphate (R00239, EC 2.7.2.11). Catalysed by glutamate 5-kinase: MT7199_2472.
L-Glutamate <=> N-Acetyl-L-glutamate. Acetyl-CoA + L-Glutamate <=> CoA + N-Acetyl-L-glutamate (R00259, EC 2.3.1.1). Catalysed by amino-acid N-acetyltransferase: MT7199_2780; glutamate N-acetyltransferase / amino-acid N-acetyltransferase: MT7199_1674; N-acetylglutamate synthase: MT7199_0435.
N-Acetyl-L-glutamate <=> N-Acetyl-L-glutamate 5-phosphate. ATP + N-Acetyl-L-glutamate <=> ADP + N-Acetyl-L-glutamate 5-phosphate (R02649, EC 2.7.2.8). Catalysed by acetylglutamate kinase: MT7199_1675.
Uroporphyrinogen I <=> Coproporphyrinogen I. Uroporphyrinogen I <=> Coproporphyrinogen I + 4 CO2 (R04972, EC 4.1.1.37). Catalysed by uroporphyrinogen decarboxylase: MT7199_2710.
Coproporphyrinogen III <=> Coproporphyrin III. Coproporphyrinogen III + 3 Oxygen <=> Coproporphyrin III + 3 Hydrogen peroxide (R04178, EC 1.3.3.15). Catalysed by protoporphyrinogen/coproporphyrinogen III oxidase: MT7199_2709.
Protoporphyrin <=> Magnesium protoporphyrin. ATP + Protoporphyrin + Magnesium cation + H2O <=> ADP + Orthophosphate + Magnesium protoporphyrin + 2 H+ (R03877, EC 6.6.1.1). Catalysed by magnesium chelatase subunit D: MT7199_2882; magnesium chelatase subunit I: MT7199_0977.
Heme <=> Heme O. Heme + H2O + trans,trans-Farnesyl diphosphate <=> Heme O + Diphosphate (R07411, EC 2.5.1.141). Catalysed by heme o synthase: MT7199_1482.
Heme O <=> Heme A. Heme O + H2O + 2 Acceptor <=> Heme A + 2 Reduced acceptor (R07412, EC 1.17.99.9). Catalysed by heme a synthase: MT7199_1487.
3-Phospho-D-glycerate <=> 3-Phospho-D-glyceroyl phosphate. ATP + 3-Phospho-D-glycerate <=> ADP + 3-Phospho-D-glyceroyl phosphate (R01512, EC 2.7.2.3). Catalysed by phosphoglycerate kinase: MT7199_1468.
3-Phospho-D-glycerate <=> 3-Phosphonooxypyruvate. 3-Phospho-D-glycerate + NAD+ <=> 3-Phosphonooxypyruvate + NADH + H+ (R01513, EC 1.1.1.95). Catalysed by D-3-phosphoglycerate dehydrogenase / 2-oxoglutarate reductase: MT7199_0747, MT7199_3032.
L-Serine <=> Pyruvate. L-Serine <=> Pyruvate + Ammonia (R00220, EC 4.3.1.17, 4.3.1.19). Catalysed by L-serine dehydratase: MT7199_0070; threonine dehydratase: MT7199_1595.
L-Serine <=> O-Phospho-L-serine. O-Phospho-L-serine + H2O <=> L-Serine + Orthophosphate (R00582, EC 3.1.3.3). Catalysed by phosphoserine phosphatase: MT7199_3076.
O-Phospho-L-serine <=> 3-Phosphonooxypyruvate. O-Phospho-L-serine + 2-Oxoglutarate <=> 3-Phosphonooxypyruvate + L-Glutamate (R04173, EC 2.6.1.52). Catalysed by phosphoserine aminotransferase: MT7199_0903.
L-Serine <=> L-Cysteine. L-Serine + Hydrogen sulfide <=> L-Cysteine + H2O (R00891, EC 4.2.1.22). Catalysed by cystathionine beta-synthase: MT7199_1102.
L-Serine <=> L-Cystathionine. L-Serine + L-Homocysteine <=> L-Cystathionine + H2O (R01290, EC 4.2.1.22). Catalysed by cystathionine beta-synthase: MT7199_1102.
L-Cystathionine <=> L-Homocysteine. L-Cystathionine + H2O <=> L-Homocysteine + Ammonia + Pyruvate (R01286, EC 4.4.1.13). Catalysed by cysteine-S-conjugate beta-lyase: MT7199_0076, MT7199_2319.
L-Homocysteine <=> L-Methionine. 5-Methyltetrahydrofolate + L-Homocysteine <=> Tetrahydrofolate + L-Methionine (R00946, EC 2.1.1.13). Catalysed by 5-methyltetrahydrofolate--homocysteine methyltransferase: MT7199_2154.
2-(2'-Methylthio)ethylmalic acid <=> 3-(2'-Methylthio)ethylmalic acid (R08620, EC 4.2.1.170). Catalysed by 3-isopropylmalate/(R)-2-methylmalate dehydratase large subunit: MT7199_3024.
2-Oxo-5-methylthiopentanoic acid <=> Homomethionine. 2-Oxo-5-methylthiopentanoic acid + L-Amino acid <=> Homomethionine + 2-Oxo acid (R08622, EC 2.6.1.-). Catalysed by branched-chain amino acid aminotransferase: MT7199_2240.
L-Homocysteine <=> L-Methionine. 5-Methyltetrahydropteroyltri-L-glutamate + L-Homocysteine <=> Tetrahydropteroyltri-L-glutamate + L-Methionine (R04405, EC 2.1.1.14). Catalysed by 5-methyltetrahydropteroyltriglutamate--homocysteine methyltransferase: MT7199_1161.
L-Homocysteine <=> L-Methionine. S-Methyl-L-methionine + L-Homocysteine <=> 2 L-Methionine (R11063, EC 2.1.1.10). Catalysed by homocysteine S-methyltransferase: MT7199_2491.
D-Glycerate <=> 2-Phospho-D-glycerate. D-Glycerate + ATP <=> 2-Phospho-D-glycerate + ADP (R08572, EC 2.7.1.165). Catalysed by glycerate 2-kinase: MT7199_2235.
2-Phospho-D-glycerate <=> Phosphoenolpyruvate. 2-Phospho-D-glycerate <=> Phosphoenolpyruvate + H2O (R00658, EC 4.2.1.11). Catalysed by enolase 1/2/3: MT7199_1047.
2-Phospho-D-glycerate <=> 3-Phospho-D-glycerate (R01518, EC 5.4.2.11). Catalysed by 2,3-bisphosphoglycerate-dependent phosphoglycerate mutase: MT7199_0499.
Ammonia <=> L-Glutamine. L-Glutamine + H2O <=> L-Glutamate + Ammonia (R00256, EC 3.5.1.2, 6.3.5.5). Catalysed by carbamoyl-phosphate synthase large subunit: MT7199_1414; carbamoyl-phosphate synthase small subunit: MT7199_1413; phosphoribosylformylglycinamidine synthase subunit PurQ / glutaminase: MT7199_0809.
L-Proline <=> (S)-1-Pyrroline-5-carboxylate. L-Proline + NAD+ <=> (S)-1-Pyrroline-5-carboxylate + NADH + H+ (R01248, EC 1.5.1.2). Catalysed by pyrroline-5-carboxylate reductase: MT7199_0511.
L-Proline <=> (S)-1-Pyrroline-5-carboxylate. L-Proline + NADP+ <=> (S)-1-Pyrroline-5-carboxylate + NADPH + H+ (R01251, EC 1.5.1.2). Catalysed by pyrroline-5-carboxylate reductase: MT7199_0511.
L-Proline <=> (S)-1-Pyrroline-5-carboxylate. L-Proline + Quinone <=> (S)-1-Pyrroline-5-carboxylate + Hydroquinone (R01253, EC 1.5.5.2). Catalysed by proline dehydrogenase: MT7199_1217.
ATP + Glycerol <=> ADP + sn-Glycerol 3-phosphate (R00847, EC 2.7.1.30). Catalysed by glycerol kinase: MT7199_3760.
Links sn-Glycerol 3-phosphate and Glycerol. sn-Glycerol 3-phosphate + H2O <=> Glycerol + Orthophosphate (R00841, EC 3.1.3.21). Catalysed by glycerol-1-phosphatase: MT7199_1714.
Links 1-Acylglycerol and Glycerol. 1-Acylglycerol + H2O <=> Glycerol + Fatty acid (R01351, EC 3.1.1.23). Catalysed by acylglycerol lipase: MT7199_0186.
Links D-Glyceraldehyde and D-Glycerate. D-Glyceraldehyde + NAD+ + H2O <=> D-Glycerate + NADH + H+ (R01752, EC 1.2.1.3). Catalysed by aldehyde dehydrogenase (NAD+): MT7199_0149, MT7199_0227, MT7199_0789.
Links Triacylglycerol and 1,2-Diacyl-sn-glycerol. Triacylglycerol + H2O <=> 1,2-Diacyl-sn-glycerol + Fatty acid (R02250, EC 3.1.1.3). Catalysed by triacylglycerol lipase: MT7199_3130.
Phosphatidate <=> CDP-diacylglycerol. CDP-diacylglycerol + H2O <=> CMP + Phosphatidate (R01797, EC 3.6.1.26). Catalysed by CDP-diacylglycerol pyrophosphatase: cdh (MT7199_2314).
CDP-diacylglycerol <=> Phosphatidylserine. CDP-diacylglycerol + L-Serine <=> CMP + Phosphatidylserine (R01800, EC 2.7.8.8). Catalysed by CDP-diacylglycerol---serine O-phosphatidyltransferase: pssA (MT7199_0443).
Phosphatidylserine <=> Phosphatidylethanolamine. Phosphatidylserine <=> Phosphatidylethanolamine + CO2 (R02055, EC 4.1.1.65). Catalysed by phosphatidylserine decarboxylase: MT7199_0444.
Phosphatidate <=> CDP-diacylglycerol. CTP + Phosphatidate <=> Diphosphate + CDP-diacylglycerol (R01799, EC 2.7.7.41). Catalysed by phosphatidate cytidylyltransferase: MT7199_2913.
Phosphatidate <=> 1-Acyl-sn-glycerol 3-phosphate. Phosphatidate + CoA <=> 1-Acyl-sn-glycerol 3-phosphate + Acyl-CoA (R02241, EC 2.3.1.51). Catalysed by 1-acyl-sn-glycerol-3-phosphate acyltransferase: MT7199_2212.
Phosphatidylcholine <=> 1,2-Diacyl-sn-glycerol. Phosphatidylcholine + H2O <=> 1,2-Diacyl-sn-glycerol + Choline phosphate (R01312, EC 3.1.4.3). Catalysed by phospholipase C: plcD (MT7199_1781), MT7199_2382, MT7199_2383, plcA (MT7199_2384).
1,2-Diacyl-sn-glycerol <=> Phosphatidate. ATP + 1,2-Diacyl-sn-glycerol <=> ADP + Phosphatidate (R02240, EC 2.7.1.107). Catalysed by diacylglycerol kinase (ATP): MT7199_2284.
Links Triacylglycerol and 1,2-Diacyl-sn-glycerol. Triacylglycerol + CoA <=> 1,2-Diacyl-sn-glycerol + Acyl-CoA (R02251, EC 2.3.1.20). Catalysed by wax synthase / diacylglycerol O-acyltransferase: MT7199_0225, MT7199_0914, MT7199_1456, MT7199_1787, MT7199_2310, MT7199_2515, MT7199_3121, MT7199_3122, tgs1 (MT7199_3168), MT7199_3276, MT7199_3419, MT7199_3541, MT7199_3801, MT7199_3807; diacylglycerol O-acyltransferase / trehalose O-mycolyltransferase / mycolyltransferase Ag85: MT7199_0131, MT7199_1912, MT7199_3873.
Phosphatidylethanolamine <=> 1,2-Diacyl-sn-glycerol. Phosphatidylethanolamine + H2O <=> 1,2-Diacyl-sn-glycerol + Ethanolamine phosphate (R02052, EC 3.1.4.3). Catalysed by phospholipase C: plcD, MT7199_2382, MT7199_2383, plcA.
ADP <=> ATP. ATP + NDP <=> ADP + Nucleoside triphosphate (R00331, EC 2.7.4.6). Catalysed by nucleoside-diphosphate kinase: MT7199_2478.
L-Ornithine <=> L-Glutamate 5-semialdehyde. L-Ornithine + 2-Oxoglutarate <=> L-Glutamate 5-semialdehyde + L-Glutamate (R00667, EC 2.6.1.13). Catalysed by ornithine--oxo-acid transaminase: MT7199_2352.
L-Glutamate 5-semialdehyde <=> L-Glutamyl 5-phosphate. L-Glutamate 5-semialdehyde + Orthophosphate + NADP+ <=> L-Glutamyl 5-phosphate + NADPH + H+ (R03313, EC 1.2.1.41). Catalysed by glutamate-5-semialdehyde dehydrogenase: proA (MT7199_2459).
